Lysine metabolism in Saccharomyces cerevisiae S288C
Subsystem of Model Exported from COBRA Toolbox (hongzhonglu/yeast_GEM_multi_omics_analysis), a genome-scale metabolic model of Saccharomyces cerevisiae S288C. It holds 7 reactions and 10 genes.

reaction | equation | compartment | EC | gene rule | PMID
2-aminoadipate transaminase | 2-oxoadipic acid + L-glutamate <=> 2-oxoglutarate + L-2-aminoadipate | cytoplasm | - | YER152C or ARO8 [YGL202W] or BNA3 [YJL060W] | -
L-aminoadipate-semialdehyde dehydrogenase (NADPH) | ATP + H+ + L-2-aminoadipate + NADPH => AMP + diphosphate + L-allysine + NADP(+) | cytoplasm | - | LYS2 [YBR115C] and LYS5 [YGL154C] | -
saccharopine dehydrogenase (NADP, L-glutamate forming) | H+ + L-allysine + L-glutamate + NADPH => H2O + L-saccharopine + NADP(+) | cytoplasm | - | LYS9 [YNR050C] | -
saccharopine dehydrogenase (NAD, L-lysine forming) | H2O + L-saccharopine + NAD => 2-oxoglutarate + H+ + L-lysine + NADH | cytoplasm | - | LYS1 [YIR034C] | -
2-methylcitrate dehydratase | homocitrate <=> but-1-ene-1,2,4-tricarboxylic acid + H2O | cytoplasm | - | LYS4 [YDR234W] | -
homoacontinate hydratase | but-1-ene-1,2,4-tricarboxylic acid + H2O <=> homoisocitrate | cytoplasm | - | ACO2 [YJL200C] or LYS4 [YDR234W] | -
homoisocitrate dehydrogenase | homoisocitrate + NAD => 2-oxoadipic acid + CO2 + NADH | cytoplasm | - | LYS12 [YIL094C] | -

Genes: YER152C, ARO8, BNA3, LYS4, ACO2, LYS12, LYS2, LYS5, LYS1, LYS9